Cofactor and Prosthetic Group Biosynthesis in Escherichia coli str. K-12 substr. MG1655
Subsystem of m9-EX_glc__D_e:10.0-EX_gly_e:3.33Context_Model (extrevaro/e-merlin), a genome-scale metabolic model of Escherichia coli str. K-12 substr. MG1655. It holds 155 reactions and 143 genes.
The model file names no subsystems; reactions are grouped by the subsystem or pathway that their identifiers have in BiGG, VMH, KEGG or MetaCyc, so a group may be only a fragment of its pathway.

reaction | equation | compartment | EC | gene rule | PMID
Acyl-carrier protein synthase | Apoprotein + CoA -> Acyl carrier protein + H+ + Adenosine 3',5'-bisphosphate | cytosol | 2.7.8.7 | acpS [b2563] or acpT [b3475] | -
4-amino-4-deoxychorismate synthase | Chorismate + L-Glutamine -> 4-amino-4-deoxychorismate + L-Glutamate | cytosol | 2.6.1.85 | pabB [b1812] and pabA [b3360] | -
4-aminobenzoate synthase | 4-amino-4-deoxychorismate -> 4-Aminobenzoate + H+ + Pyruvate | cytosol | 4.1.3.38 | pabC [b1096] | -
Dihydropteroate synthase | 4-Aminobenzoate + 6-hydroxymethyl-dihydropterin pyrophosphate -> Dihydropteroate + Diphosphate | cytosol | 2.5.1.15 | folP [b3177] | -
Dihydrofolate synthase | ATP C10H12N5O13P3 + Dihydropteroate + L-Glutamate -> ADP C10H12N5O10P2 + 7,8-Dihydrofolate + H+ + Phosphate | cytosol | 6.3.2.12, 6.3.2.17 | folC [b2315] | -
Dihydrofolate reductase | 7,8-Dihydrofolate + H+ + NADPH <-> NADP+ + 5,6,7,8-Tetrahydrofolate | cytosol | 1.5.1.3 | folA [b0048] or folM [b1606] | -
1-deoxy-D-xylulose 5-phosphate synthase | Glyceraldehyde 3-phosphate + H+ + Pyruvate -> CO2 + 1-deoxy-D-xylulose 5-phosphate | cytosol | 2.2.1.7 | dxs [b0420] | -
1-deoxy-D-xylulose reductoisomerase | 1-deoxy-D-xylulose 5-phosphate + H+ + NADPH -> 2-C-methyl-D-erythritol 4-phosphate + NADP+ | cytosol | 1.1.1.267 | dxr [b0173] | -
2-C-methyl-D-erythritol 4-phosphate cytidylyltransferase | 2-C-methyl-D-erythritol 4-phosphate + CTP C9H12N3O14P3 + H+ -> 4-(cytidine 5'-diphospho)-2-C-methyl-D-erythritol + Diphosphate | cytosol | 2.7.7.60 | ispD [b2747] | -
4-(cytidine 5'-diphospho)-2-C-methyl-D-erythritol kinase | 4-(cytidine 5'-diphospho)-2-C-methyl-D-erythritol + ATP C10H12N5O13P3 -> 2-phospho-4-(cytidine 5'-diphospho)-2-C-methyl-D-erythritol + ADP C10H12N5O10P2 + H+ | cytosol | 2.7.1.148 | ispE [b1208] | -
2-C-methyl-D-erythritol 2,4-cyclodiphosphate synthase | 2-phospho-4-(cytidine 5'-diphospho)-2-C-methyl-D-erythritol -> 2-C-methyl-D-erythritol 2,4-cyclodiphosphate + CMP C9H12N3O8P | cytosol | 4.6.1.12 | ispF [b2746] | -
2C-methyl-D-erythritol 2,4 cyclodiphosphate dehydratase | 2-C-methyl-D-erythritol 2,4-cyclodiphosphate + 2 Flavodoxin reduced + H+ -> 2 Flavodoxin semi oxidized + 1-hydroxy-2-methyl-2-(E)-butenyl 4-diphosphate + H2O | cytosol | - | (fldA [b0684] and ispG [b2515]) or (ispG [b2515] and fldB [b2895]) | -
1-hydroxy-2-methyl-2-(E)-butenyl 4-diphosphate reductase (dmpp) | 1-hydroxy-2-methyl-2-(E)-butenyl 4-diphosphate + H+ + NADH -> Dimethylallyl diphosphate + H2O + NAD+ | cytosol | 1.17.1.2 | ispH [b0029] | -
Dimethylallyltranstransferase | Dimethylallyl diphosphate + Isopentenyl diphosphate -> Geranyl diphosphate + Diphosphate | cytosol | 2.5.1.1 | ispA [b0421] | -
Geranyltranstransferase | Geranyl diphosphate + Isopentenyl diphosphate -> Farnesyl diphosphate + Diphosphate | cytosol | 2.5.1.10 | ispA [b0421] | -
Heme O synthase | Farnesyl diphosphate + H2O + Protoheme C34H30FeN4O4 -> Heme O C49H56FeN4O5 + Diphosphate | cytosol | 2.5.1.- | cyoE [b0428] | -
Octaprenyl pyrophosphate synthase | Farnesyl diphosphate + 5 Isopentenyl diphosphate -> All-trans-Octaprenyl diphosphate + 5 Diphosphate | cytosol | 2.5.1.90 | ispB [b3187] | -
1,4-dihydroxy-2-naphthoate octaprenyltransferase | 1,4-Dihydroxy-2-naphthoate + H+ + All-trans-Octaprenyl diphosphate -> 2-Demethylmenaquinol 8 + CO2 + Diphosphate | cytosol | 2.5.1.74 | menA [b3930] | -
S-adenosylmethione:2-demthylmenaquinole methyltransferase (menaquinone 8) | 2-Demethylmenaquinol 8 + S-Adenosyl-L-methionine -> S-Adenosyl-L-homocysteine + H+ + Menaquinol 8 | cytosol | 2.1.1.163 | ubiE [b3833] | -
Hydroxybenzoate octaprenyltransferase | 4-Hydroxybenzoate + All-trans-Octaprenyl diphosphate -> 3-Octaprenyl-4-hydroxybenzoate + Diphosphate | cytosol | 2.5.1.39 | ubiA [b4040] | -
Octaprenyl-hydroxybenzoate decarboxylase | 3-Octaprenyl-4-hydroxybenzoate + H+ -> 2-Octaprenylphenol + CO2 | cytosol | 4.1.1.98 | ubiX [b2311] and ubiD [b3843] | -
2-Octaprenylphenol hydroxylase | 2-Octaprenylphenol + 0.5 O2 -> 2-Octaprenyl-6-hydroxyphenol | cytosol | - | ubiB [b3835] | -
Undecaprenyl diphosphate synthase | Farnesyl diphosphate + 8 Isopentenyl diphosphate -> 8 Diphosphate + Undecaprenyl diphosphate | cytosol | 2.5.1, 2.5.1.31, 2.5.1. | ispU [b0174] | -
1-hydroxy-2-methyl-2-(E)-butenyl 4-diphosphate reductase (ipdp) | 1-hydroxy-2-methyl-2-(E)-butenyl 4-diphosphate + H+ + NADH -> H2O + Isopentenyl diphosphate + NAD+ | cytosol | 1.17.1.2 | ispH [b0029] | -
Pyridoxine 5'-phosphate synthase | 1-deoxy-D-xylulose 5-phosphate + NAD+ + O-Phospho-4-hydroxy-L-threonine -> CO2 + 2 H2O + H+ + NADH + Pyridoxine 5'-phosphate + Phosphate | cytosol | - | pdxA [b0052] and pdxJ [b2564] | -
Pyridoxine 5'-phosphate oxidase (anaerboic | NAD+ + Pyridoxine 5'-phosphate -> H+ + NADH + Pyridoxal 5'-phosphate | cytosol | - | - | -
Pyridoxal 5-phosphate phosphatase | H2O + Pyridoxal 5'-phosphate -> Phosphate + Pyridoxal | cytosol | 3.1.3.74 | cof [b0446] or ybhA [b0766] or yigL [b3826] | -
Pyridoxal kinase | ATP C10H12N5O13P3 + Pyridoxal -> ADP C10H12N5O10P2 + H+ + Pyridoxal 5'-phosphate | cytosol | 2.7.1.35 | pdxY [b1636] or pdxK [b2418] | -
Thiazole phosphate synthesis | ATP C10H12N5O13P3 + Dehydroglycine + 1-deoxy-D-xylulose 5-phosphate + H+ + IscS with bound sulfur + NADPH -> 4-Methyl-5-(2-phosphoethyl)-thiazole + AMP C10H12N5O7P + CO2 + 2 H2O + IscS sulfur acceptor protein + NADP+ + Diphosphate | cytosol | - | thiI [b0423] and iscS [b2530] and thiH [b3990] and thiF [b3992] and thiS [b4407] | -
Thiamine-phosphate diphosphorylase | 2-Methyl-4-amino-5-hydroxymethylpyrimidine diphosphate + 4-Methyl-5-(2-phosphoethyl)-thiazole + H+ -> Diphosphate + Thiamin monophosphate | cytosol | 2.5.1.3 | thiE [b3993] | -
Thiamine-phosphate kinase | ATP C10H12N5O13P3 + Thiamin monophosphate -> ADP C10H12N5O10P2 + Thiamine diphosphate | cytosol | 2.7.4.16 | thiL [b0417] | -
ISC Cysteine desulfuration | L-Cysteine + IscS sulfur acceptor protein -> L-Alanine + IscS with bound sulfur | cytosol | - | iscS [b2530] | -
8-amino-7-oxononanoate synthase | L-Alanine + Pimeloyl-[acyl-carrier protein] -> 8-Amino-7-oxononanoate + Acyl carrier protein + CO2 | cytosol | 2.3.1.47 | bioF [b0776] | -
Adenosylmethionine-8-amino-7-oxononanoate transaminase | 8-Amino-7-oxononanoate + S-Adenosyl-L-methionine <-> S-Adenosyl-4-methylthio-2-oxobutanoate + 7,8-Diaminononanoate | cytosol | 2.6.1.62 | bioA [b0774] | -
Dethiobiotin synthase | ATP C10H12N5O13P3 + CO2 + 7,8-Diaminononanoate -> ADP C10H12N5O10P2 + Dethiobiotin + 3 H+ + Phosphate | cytosol | 6.3.3.3 | bioD [b0778] | -
Biotin synthase | [2Fe-2S] iron-sulfur cluster + S-Adenosyl-L-methionine + Dethiobiotin -> [2Fe-1S] desulfurated iron-sulfur cluster + Biotin + 5'-Deoxyadenosine + H+ + L-Methionine | cytosol | - | bioB [b0775] | -
ISC [2Fe-2S] regeneration | [2Fe-1S] desulfurated iron-sulfur cluster + IscS with bound sulfur + IscU scaffold protein -> 4 H+ + IscS sulfur acceptor protein + IscU with bound [2Fe-2S] cluster | cytosol | - | iscU [b2529] and iscS [b2530] | -
ISC [2Fe-2S] Synthesis II | FADH2 + 2 Fe2+ + 2 IscS with bound sulfur + IscU with bound [2Fe-2S] cluster -> FAD + 6 H+ + 2 IscS sulfur acceptor protein + IscU with two bound [2Fe-2S] clusters | cytosol | - | iscU [b2529] and iscS [b2530] and cyaY [b3807] | -
ISC [4Fe-4S] Reduction | FADH2 + 2 H+ + IscU with two bound [2Fe-2S] clusters -> FAD + IscU with bound [4Fe-4S] cluster | cytosol | - | iscU [b2529] | -
ISC [4Fe-4S] Transfer | 4 H+ + IscU with bound [4Fe-4S] cluster -> [4Fe-4S] iron-sulfur cluster + IscU scaffold protein | cytosol | - | iscA [b2528] and iscU [b2529] | -
ISC [2Fe-2S] Synthesis | FADH2 + 2 Fe2+ + 2 IscS with bound sulfur + IscU scaffold protein -> FAD + 6 H+ + 2 IscS sulfur acceptor protein + IscU with bound [2Fe-2S] cluster | cytosol | - | iscU [b2529] and iscS [b2530] and cyaY [b3807] | -
ISC [2Fe-2S] Transfer | 4 H+ + IscU with bound [2Fe-2S] cluster -> [2Fe-2S] iron-sulfur cluster + IscU scaffold protein | cytosol | - | iscA [b2528] and iscU [b2529] | -
5'-deoxyadenosine nuclosidase | 5'-Deoxyadenosine + H2O -> 5'-deoxyribose + Adenine | cytosol | - | mtn [b0159] | -
MoaD sulfuration (nadh, assumed) | IscS with bound sulfur + MoaD Protein with bound AMP + NADH -> AMP C10H12N5O7P + IscS sulfur acceptor protein + MoaD Protein with thiocarboxylate + NAD+ | cytosol | - | moaD [b0784] and iscS [b2530] | -
Molybdopterin synthase | Cyclic pyranopterin monophosphate + Copper + 2 MoaD Protein with thiocarboxylate -> 5 H+ + 2 MoaD Protein with carboxylate + Molybdopterin | cytosol | - | moaD [b0784] and moaE [b0785] | -
Molybdopterin synthase sulfurylase | ATP C10H12N5O13P3 + H+ + MoaD Protein with carboxylate -> MoaD Protein with bound AMP + Diphosphate | cytosol | - | moeB [b0826] | -
Molybdopterin adenylyltransferase | ATP C10H12N5O13P3 + H+ + Molybdopterin -> Adenylated molybdopterin + Diphosphate | cytosol | 2.7.7.75 | mog [b0009] | -
Bis-molybdenum cofactor synthase | Molybdenum cofactor + Adenylated molybdopterin -> AMP C10H12N5O7P + Bis-molybdenum cofactor + Copper | cytosol | - | moeA [b0827] | -
Bis-molybdopterin guanine dinucleotide synthase (single GDP) | Bis-molybdenum cofactor + GTP C10H12N5O14P3 + H+ -> Bis-molybdopterin mono-guanine dinucleotide + Diphosphate | cytosol | - | mobA [b3857] or (mobB [b3856] and mobA [b3857]) | -
Bis-molybdopterin guanine dinucleotide synthase | Bis-molybdopterin mono-guanine dinucleotide + GTP C10H12N5O14P3 + H+ -> Bis-molybdopterin guanine dinucleotide + Diphosphate | cytosol | - | mobA [b3857] or (mobB [b3856] and mobA [b3857]) | -
Molybdenum cofactor synthase | 2 H+ + Molybdate + Adenylated molybdopterin -> AMP C10H12N5O7P + Copper + H2O + Molybdenum cofactor | cytosol | - | moeA [b0827] | -
Molybdopterin cytidine dinucleotide synthase | CTP C9H12N3O14P3 + H+ + Molybdenum cofactor -> Molybdopterin cytosine dinucleotide + Diphosphate | cytosol | - | mocA [b2877] | -
Molybdopterin guanine dinucleotide synthase | GTP C10H12N5O14P3 + H+ + Molybdenum cofactor -> Molybdopterin guanine dinucleotide + Diphosphate | cytosol | - | mobA [b3857] or (mobB [b3856] and mobA [b3857]) | -
Glutamyl-tRNA synthetase | ATP C10H12N5O13P3 + L-Glutamate + TRNA (Glu) -> AMP C10H12N5O7P + L-Glutamyl-tRNA(Glu) + Diphosphate | cytosol | 6.1.1, 6.1.1.17, 6.1.1.24 | gltX [b2400] | -
Glutamyl-tRNA reductase | L-Glutamyl-tRNA(Glu) + H+ + NADPH -> L-Glutamate 1-semialdehyde + NADP+ + TRNA (Glu) | cytosol | 1.2.1.70 | hemA [b1210] | -
Glutamate-1-semialdehyde aminotransferase | L-Glutamate 1-semialdehyde <-> 5-Amino-4-oxopentanoate | cytosol | 5.4.3.8 | hemL [b0154] | -
Porphobilinogen synthase | 2 5-Amino-4-oxopentanoate -> 2 H2O + H+ + Porphobilinogen | cytosol | 4.2.1.24 | hemB [b0369] | -
Hydroxymethylbilane synthase | H2O + 4 Porphobilinogen -> Hydroxymethylbilane + 4 Ammonium | cytosol | 2.5.1.61, 4.3.1.8 | hemC [b3805] | -
Uroporphyrinogen-III synthase | Hydroxymethylbilane -> H2O + Uroporphyrinogen III | cytosol | 4.2.1.75 | hemD [b3804] | -
Uroporphyrinogen methyltransferase | 2 S-Adenosyl-L-methionine + Uroporphyrinogen III -> 2 S-Adenosyl-L-homocysteine + Dihydrosirohydrochlorin + H+ | cytosol | 2.1.1.107 | cysG [b3368] or hemX [b3803] | -
Sirohydrochlorin dehydrogenase (NAD) | Dihydrosirohydrochlorin + NAD+ -> H+ + NADH + Sirohydrochlorin | cytosol | 1.3.1.76 | cysG [b3368] | -
Sirohydrochlorin ferrochelatase | Fe2+ + Sirohydrochlorin -> 3 H+ + Siroheme C42H36FeN4O16 | cytosol | 4.99.1.4 | cysG [b3368] | -
Uroporphyrinogen decarboxylase (uroporphyrinogen III) | 4 H+ + Uroporphyrinogen III -> 4 CO2 + Coproporphyrinogen III | cytosol | 4.1.1.37 | hemE [b3997] | -
Coproporphyrinogen oxidase (O2 required) | Coproporphyrinogen III + 2 H+ + O2 -> 2 CO2 + 2 H2O + Protoporphyrinogen IX | cytosol | 1.3.3.3 | hemF [b2436] | -
Protoporphyrinogen oxidase (anaerobic) | 3 Fumarate + Protoporphyrinogen IX -> Protoporphyrin + 3 Succinate | cytosol | 1.3.3.4 | hemG [b3850] | -
Ferrochelatase | Fe2+ + Protoporphyrin -> 2 H+ + Protoheme C34H30FeN4O4 | cytosol | 4.99.1.1 | hemH [b0475] | -
Oxygen Independent coproporphyrinogen-III oxidase | 2 S-Adenosyl-L-methionine + Coproporphyrinogen III -> 2 CO2 + 2 5'-Deoxyadenosine + 2 L-Methionine + Protoporphyrinogen IX | cytosol | 1.3.98.3, 1.3.99.22 | hemN [b3867] | -
O-Phospho-4-hydroxy-L-threonine:2-oxoglutarate aminotransferase | L-Glutamate + 2-Oxo-3-hydroxy-4-phosphobutanoate <-> 2-Oxoglutarate + O-Phospho-4-hydroxy-L-threonine | cytosol | 2.6.1.52 | serC [b0907] | -
2-succinyl-5-enolpyruvyl-6-hydroxy-3-cyclohexene-1-carboxylate synthase | 2-Oxoglutarate + H+ + Isochorismate -> 2-succinyl-5-enolpyruvyl-6-hydroxy-3-cyclohexene-1-carboxylate + CO2 | cytosol | 2.2.1.9 | menD [b2264] | -
2-succinyl-6-hydroxy-2,4-cyclohexadiene 1-carboxylate synthase | 2-succinyl-5-enolpyruvyl-6-hydroxy-3-cyclohexene-1-carboxylate -> 2-Succinyl-6-hydroxy-2,4-cyclohexadiene-1-carboxylate + Pyruvate | cytosol | 4.2.99.20 | menH [b2263] | -
O-succinylbenzoate-CoA synthase | 2-Succinyl-6-hydroxy-2,4-cyclohexadiene-1-carboxylate -> H2O + O-Succinylbenzoate | cytosol | 4.2.1.113 | menC [b2261] | -
O-succinylbenzoate-CoA ligase | ATP C10H12N5O13P3 + CoA + O-Succinylbenzoate -> AMP C10H12N5O7P + Diphosphate + O-Succinylbenzoyl-CoA | cytosol | 6.2.1.26 | menE [b2260] | -
1,4-dihydroxy-2-napthoyl-CoA synthase | H+ + O-Succinylbenzoyl-CoA -> 1,4-dihydroxy-2-napthoyl-CoA + H2O | cytosol | - | menB [b2262] | -
1,4-dihydroxy-2-napthoyl-CoA thioesterase | 1,4-dihydroxy-2-napthoyl-CoA + H2O -> CoA + 1,4-Dihydroxy-2-naphthoate + H+ | cytosol | - | ybgC [b0736] | -
4-amino-2-methyl-5-phosphomethylpyrimidine synthetase | 5-amino-1-(5-phospho-D-ribosyl)imidazole + H2O + NAD+ -> 4-Amino-2-methyl-5-phosphomethylpyrimidine + 2 Formate + 3 H+ + NADH | cytosol | - | thiC [b3994] | -
Phosphomethylpyrimidine kinase | 4-Amino-2-methyl-5-phosphomethylpyrimidine + ATP C10H12N5O13P3 -> 2-Methyl-4-amino-5-hydroxymethylpyrimidine diphosphate + ADP C10H12N5O10P2 | cytosol | 2.7.4.7 | thiD [b2103] | -
2-Methyl-4-amino-5-hydroxymethylpyrimidine diphosphatase | 2-Methyl-4-amino-5-hydroxymethylpyrimidine diphosphate + H2O -> 4-Amino-2-methyl-5-phosphomethylpyrimidine + H+ + Phosphate | cytosol | - | cof [b0446] or nudJ [b1134] | -
Aspartate 1-decarboxylase | L-Aspartate + H+ -> Beta-Alanine + CO2 | cytosol | 4.1.1.11, 4.1.1.15 | panD [b0131] | -
Pantothenate synthase | Beta-Alanine + ATP C10H12N5O13P3 + (R)-Pantoate -> AMP C10H12N5O7P + H+ + (R)-Pantothenate + Diphosphate | cytosol | 6.3.2.1 | panC [b0133] | -
Pantothenate kinase | ATP C10H12N5O13P3 + (R)-Pantothenate -> D-4'-Phosphopantothenate + ADP C10H12N5O10P2 + H+ | cytosol | 2.7.1.33 | coaA [b3974] | -
Phosphopantothenate-cysteine ligase | D-4'-Phosphopantothenate + CTP C9H12N3O14P3 + L-Cysteine -> N-((R)-4-Phosphopantothenoyl)-L-cysteine + CMP C9H12N3O8P + H+ + Diphosphate | cytosol | 6.3.2.5 | dfp [b3639] | -
Phosphopantothenoylcysteine decarboxylase | N-((R)-4-Phosphopantothenoyl)-L-cysteine + H+ -> CO2 + Pantetheine 4'-phosphate | cytosol | 4.1.1.36 | dfp [b3639] | -
Pantetheine-phosphate adenylyltransferase | ATP C10H12N5O13P3 + H+ + Pantetheine 4'-phosphate -> Dephospho-CoA + Diphosphate | cytosol | 2.7.7.3 | coaD [b3634] | -
Dephospho-CoA kinase | ATP C10H12N5O13P3 + Dephospho-CoA -> ADP C10H12N5O10P2 + CoA + H+ | cytosol | 2.7.1.24 | coaE [b0103] | -
Triphosphoribosyl-dephospho-CoA synthase | ATP C10H12N5O13P3 + Dephospho-CoA -> 2'-(5''-triphosphoribosyl)-3'-dephospho-CoA + Adenine | cytosol | 2.4.2.52 | citG [b0613] | -
L-aspartate oxidase | L-Aspartate + Ubiquinone-8 -> H+ + Iminoaspartate + Ubiquinol-8 | cytosol | - | nadB [b2574] | -
Quinolinate synthase | Dihydroxyacetone phosphate + Iminoaspartate -> 2 H2O + Phosphate + Quinolinate | cytosol | 2.5.1.72 | nadA [b0750] | -
Nicotinate-nucleotide diphosphorylase (carboxylating) | 2 H+ + 5-Phospho-alpha-D-ribose 1-diphosphate + Quinolinate -> CO2 + Nicotinate D-ribonucleotide + Diphosphate | cytosol | 2.4.2.19 | nadC [b0109] | -
L-aspartate oxidase | L-Aspartate + Menaquinone 8 -> H+ + Iminoaspartate + Menaquinol 8 | cytosol | - | nadB [b2574] | -
L-aspartate oxidase | L-Aspartate + Fumarate -> H+ + Iminoaspartate + Succinate | cytosol | 1.5.99 | nadB [b2574] | -
L-aspartate oxidase | L-Aspartate + O2 -> Hydrogen peroxide + H+ + Iminoaspartate | cytosol | 1.4.3.16 | nadB [b2574] | -
Tungsten bispterin guanine dinucleotide synthase (single GDP) | Tungsten bispterin cofactor + GTP C10H12N5O14P3 + H+ -> Tungsten bispterin cofactor mono-guanine dinucleotide + Diphosphate | cytosol | - | mobA [b3857] or (mobB [b3856] and mobA [b3857]) | -
Tungsten bispterin guanine dinucleotide synthase | Tungsten bispterin cofactor mono-guanine dinucleotide + GTP C10H12N5O14P3 + H+ -> Tungsten bispterin cofactor guanine dinucleotide + Diphosphate | cytosol | - | mobA [b3857] or (mobB [b3856] and mobA [b3857]) | -
Chorismate pyruvate lyase | Chorismate -> 4-Hydroxybenzoate + Pyruvate | cytosol | 4.1.3.40 | ubiC [b4039] | -
Cyclic pyranopterin monophosphate synthase | GTP C10H12N5O14P3 + H2O -> Cyclic pyranopterin monophosphate + Diphosphate | cytosol | 4.1.99.18 | moaA [b0781] and moaC [b0783] | -
3,4-Dihydroxy-2-butanone-4-phosphate synthase | D-Ribulose 5-phosphate -> 3,4-dihydroxy-2-butanone 4-phosphate + Formate + H+ | cytosol | 4.1.99.12 | ribB [b3041] | -
Riboflavin synthase | 4-(1-D-Ribitylamino)-5-aminouracil + 3,4-dihydroxy-2-butanone 4-phosphate -> 6,7-Dimethyl-8-(1-D-ribityl)lumazine + 2 H2O + Phosphate | cytosol | 2.5.1.78, 2.5.1.9 | ribC [b1662] | -
Riboflavin synthase | 2 6,7-Dimethyl-8-(1-D-ribityl)lumazine -> 4-(1-D-Ribitylamino)-5-aminouracil + Riboflavin C17H20N4O6 | cytosol | 2.5.1.9 | ribE [b0415] | -
Flavin reductase | H+ + NADPH + Riboflavin C17H20N4O6 -> NADP+ + Reduced riboflavin | cytosol | 1.5.1.30, 1.5.1.41 | fre [b3844] or (cysI [b2763] and cysJ [b2764]) | -
Flavin reductase (NAD) | H+ + NADH + Riboflavin C17H20N4O6 -> NAD+ + Reduced riboflavin | cytosol | 1.5.1.36, 1.5.1.41 | fre [b3844] | -
Riboflavin kinase | ATP C10H12N5O13P3 + Riboflavin C17H20N4O6 -> ADP C10H12N5O10P2 + FMN C17H19N4O9P + H+ | cytosol | 2.7.1.26 | ribF [b0025] | -
FMN adenylyltransferase | ATP C10H12N5O13P3 + FMN C17H19N4O9P + H+ -> FAD + Diphosphate | cytosol | 2.7.7.2 | ribF [b0025] | -
FMN reductase | FMN C17H19N4O9P + H+ + NADH -> Reduced FMN + NAD+ | cytosol | 1.5.1.-, 1.5.1.36, 1.5.1.39 | ssuE [b0937] or fre [b3844] | -
FMN reductase | FMN C17H19N4O9P + H+ + NADPH -> Reduced FMN + NADP+ | cytosol | 1.5.1.-, 1.5.1.38, 1.5.1.39 | ssuE [b0937] or fre [b3844] or (cysI [b2763] and cysJ [b2764]) | -
1-Deoxy-D-xylulose kinase | ATP C10H12N5O13P3 + 1-deoxy-D-xylulose -> ADP C10H12N5O10P2 + 1-deoxy-D-xylulose 5-phosphate + H+ | cytosol | 2.7.1 | xylB [b3564] | -
Erythrose 4-phosphate dehydrogenase | D-Erythrose 4-phosphate + H2O + NAD+ <-> 4-Phospho-D-erythronate + 2 H+ + NADH | cytosol | 1.2.1.72 | gapA [b1779] or epd [b2927] | -
Erythronate 4-phosphate (4per) dehydrogenase | 4-Phospho-D-erythronate + NAD+ <-> H+ + NADH + 2-Oxo-3-hydroxy-4-phosphobutanoate | cytosol | 1.1.1.290 | pdxB [b2320] | -
FAD reductase | FAD + H+ + NADH -> FADH2 + NAD+ | cytosol | 1.5.1.36, 1.5.1.37, 1.5.1.45 | fre [b3844] | -
FAD reductase | FAD + H+ + NADPH -> FADH2 + NADP+ | cytosol | 1.5.1.30, 1.5.1.45 | cysI [b2763] and cysJ [b2764] | -
Formaldehyde dehydrogenase | Hydroxymethylglutathione + NAD+ <-> S-Formylglutathione + H+ + NADH | cytosol | 1.1.1, 1.1.1.284 | frmA [b0356] | -
S-Formylglutathione hydralase | S-Formylglutathione + H2O -> Formate + Reduced glutathione + H+ | cytosol | 3.1.2.12 | frmB [b0355] or yeiG [b2154] | -
Fe(III) reduction | FADH2 + 2 Iron (Fe3+) -> FAD + 2 Fe2+ + 2 H+ | cytosol | - | fre [b3844] | -
GDP diphosphokinase | ATP C10H12N5O13P3 + GDP C10H12N5O11P2 -> AMP C10H12N5O7P + H+ + Guanosine 3',5'-bis(diphosphate) | cytosol | 2.7.6.5 | relA [b2784] or spoT [b3650] | -
Guanosine-3',5'-bis(diphosphate) 3'-diphosphatase | H2O + Guanosine 3',5'-bis(diphosphate) -> GDP C10H12N5O11P2 + Diphosphate | cytosol | 3.1.7.2 | spoT [b3650] | -
Guanosine 3'-diphosphate 5'-triphosphate 3'-diphosphatase | Guanosine 3'-diphosphate 5'-triphosphate + H2O -> GTP C10H12N5O14P3 + Diphosphate | cytosol | 3.1.7.2 | spoT [b3650] | -
Guanosine-5'-triphosphate,3'-diphosphate diphosphatase | Guanosine 3'-diphosphate 5'-triphosphate + H2O -> H+ + Phosphate + Guanosine 3',5'-bis(diphosphate) | cytosol | 3.6.1.11, 3.6.1.40 | gpp [b3779] | -
Hydroxymethylpyrimidine kinase (ATP) | 4-Amino-5-hydroxymethyl-2-methylpyrimidine + ATP C10H12N5O13P3 -> 4-Amino-2-methyl-5-phosphomethylpyrimidine + ADP C10H12N5O10P2 + H+ | cytosol | 2.7.1.49 | thiD [b2103] or pdxK [b2418] | -
GTP cyclohydrolase I | GTP C10H12N5O14P3 + H2O -> 2-Amino-4-hydroxy-6-(erythro-1,2,3-trihydroxypropyl)dihydropteridine triphosphate + Formate + H+ | cytosol | 3.5.4.16 | folE [b2153] | -
Dihydroneopterin triphosphate pyrophosphatase | 2-Amino-4-hydroxy-6-(erythro-1,2,3-trihydroxypropyl)dihydropteridine triphosphate + H2O -> Dihydroneopterin monophosphate + H+ + Diphosphate | cytosol | 3.6.1.67 | mutT [b0099] or nudB [b1865] | -
Dihydroneopterin monophosphate dephosphorylase | Dihydroneopterin monophosphate + H2O -> Dihydroneopterin + Phosphate | cytosol | 3.6.1, 3.6.1.- | - | -
Dihydroneopterin aldolase reversible | Dihydroneopterin <-> 6-hydroxymethyl dihydropterin + Glycolaldehyde | cytosol | 4.1.2.25 | folB [b3058] | -
6-hydroxymethyl-dihydropterin pyrophosphokinase | 6-hydroxymethyl dihydropterin + ATP C10H12N5O13P3 -> 6-hydroxymethyl-dihydropterin pyrophosphate + AMP C10H12N5O7P + H+ | cytosol | 2.7.6.3 | folK [b0142] | -
GTP cyclohydrolase II (25drapp) | GTP C10H12N5O14P3 + 3 H2O -> 2,5-Diamino-6-(ribosylamino)-4-(3H)-pyrimidinone 5'-phosphate + Formate + 2 H+ + Diphosphate | cytosol | 3.5.4.25 | ribA [b1277] | -
Diaminohydroxyphosphoribosylaminopryrimidine deaminase (25drapp) | 2,5-Diamino-6-(ribosylamino)-4-(3H)-pyrimidinone 5'-phosphate + H2O + H+ -> 5-Amino-6-(5'-phosphoribosylamino)uracil + Ammonium | cytosol | 3.5.4.26 | ribD [b0414] | -
5-amino-6-(5-phosphoribosylamino)uracil reductase | 5-Amino-6-(5'-phosphoribosylamino)uracil + H+ + NADPH -> 5-Amino-6-(5'-phosphoribitylamino)uracil + NADP+ | cytosol | 1.1.1.193 | ribD [b0414] | -
Pyrimidine phosphatase | 5-Amino-6-(5'-phosphoribitylamino)uracil + H2O -> 4-(1-D-Ribitylamino)-5-aminouracil + Phosphate | cytosol | 3.1.3.-, 3.1.3.104 | - | -
Isochorismate synthase | Chorismate <-> Isochorismate | cytosol | 5.4.4.2 | menF [b2265] | -
Lipoate-ATP adenylate transferase | ATP C10H12N5O13P3 + Lipoate -> Lipoyl-AMP + Diphosphate | cytosol | 2.7.7.63, 6.3.1.20 | lplA [b4386] | -
Lipoyl-adenylate protein ligase | Lipoyl-AMP -> AMP C10H12N5O7P + Lipoate (protein bound) | cytosol | - | lplA [b4386] | -
Malonyl-CoA methyltransferase | S-Adenosyl-L-methionine + Malonyl CoA C24H33N7O19P3S -> S-Adenosyl-L-homocysteine + Malonyl-CoA methyl ester | cytosol | - | bioC [b0777] | -
3-Oxo-glutaryl-[ACP] methyl ester synthase | H+ + Malonyl-[acyl-carrier protein] + Malonyl-CoA methyl ester -> CO2 + CoA + 3-Oxo-glutaryl-[acyl-carrier protein] methyl ester | cytosol | - | fabH [b1091] | -
3-Oxo-glutaryl-[ACP] methyl ester reductase | H+ + NADPH + 3-Oxo-glutaryl-[acyl-carrier protein] methyl ester -> 3-Hydroxyglutaryl-[acyl-carrier protein] methyl ester + NADP+ | cytosol | - | fabG [b1093] | -
3-Oxo-glutaryl-[ACP] methyl ester dehydratase | 3-Hydroxyglutaryl-[acyl-carrier protein] methyl ester -> Enoylglutaryl-[acyl-carrier protein] methyl ester + H2O | cytosol | 4.2.1.59 | fabZ [b0180] | -
Enoylglutaryl-[ACP] methyl ester reductase | Enoylglutaryl-[acyl-carrier protein] methyl ester + H+ + NADPH -> Glutaryl-[acyl-carrier protein] methyl ester + NADP+ | cytosol | 1.3.1.10 | fabI [b1288] | -
3-Oxo-pimeloyl-[ACP] methyl ester synthase | Glutaryl-[acyl-carrier protein] methyl ester + H+ + Malonyl-[acyl-carrier protein] -> Acyl carrier protein + CO2 + 3-Oxo-pimeloyl-[acyl-carrier protein] methyl ester | cytosol | - | fabB [b2323] | -
3-Oxo-pimeloyl-[ACP] methyl ester reductase | H+ + NADPH + 3-Oxo-pimeloyl-[acyl-carrier protein] methyl ester -> 3-Hydroxypimeloyl-[acyl-carrier protein] methyl ester + NADP+ | cytosol | - | fabG [b1093] | -
3-Oxo-pimeloyl-[ACP] methyl ester dehydratase | 3-Hydroxypimeloyl-[acyl-carrier protein] methyl ester -> Enoylpimeloyl-[acyl-carrier protein] methyl ester + H2O | cytosol | 4.2.1.59 | fabZ [b0180] | -
Enoylpimeloyl-[ACP] methyl ester reductase | Enoylpimeloyl-[acyl-carrier protein] methyl ester + H+ + NADPH -> NADP+ + Pimeloyl-[acyl-carrier protein] methyl ester | cytosol | 1.3.1.10 | fabI [b1288] | -
Pimeloyl-[ACP] methyl ester esterase | H2O + Pimeloyl-[acyl-carrier protein] methyl ester -> Methanol + Pimeloyl-[acyl-carrier protein] | cytosol | 3.1.1.85 | bioH [b3412] | -
3-methyl-2-oxobutanoate hydroxymethyltransferase | 3-Methyl-2-oxobutanoate + H2O + 5,10-Methylenetetrahydrofolate -> 2-Dehydropantoate + 5,6,7,8-Tetrahydrofolate | cytosol | 2.1.2.11 | panB [b0134] | -
2-dehydropantoate 2-reductase | 2-Dehydropantoate + H+ + NADPH -> NADP+ + (R)-Pantoate | cytosol | 1.1.1.169 | panE [b0425] or ilvC [b3774] | -
NAD diphosphatase | H2O + NAD+ -> AMP C10H12N5O7P + 2 H+ + NMN C11H14N2O8P | cytosol | 3.6.1.22, 3.6.1.9 | ligA [b2411] or nudC [b3996] | -
Nicotinamide-nucleotide adenylyltransferase | ATP C10H12N5O13P3 + H+ + NMN C11H14N2O8P -> NAD+ + Diphosphate | cytosol | 2.7.7.1, 2.7.7.18 | nadD [b0639] or nadR [b4390] | -
NAD kinase | ATP C10H12N5O13P3 + NAD+ -> ADP C10H12N5O10P2 + H+ + NADP+ | cytosol | 2.7.1.23 | nadK [b2615] | -
NAD synthase (nh3) | ATP C10H12N5O13P3 + Deamino-NAD+ + Ammonium -> AMP C10H12N5O7P + H+ + NAD+ + Diphosphate | cytosol | 6.3.1.5, 6.3.5.1 | nadE [b1740] | -
Octanoate non-lipoylated apo domain ligase | ATP C10H12N5O13P3 + H+ + Octanoate (n-C8:0) -> AMP C10H12N5O7P + Octanoate (protein bound) + Diphosphate | cytosol | - | lplA [b4386] | -
2-octaprenyl-6-methoxyphenol hydroxylase | 2-Octaprenyl-6-methoxyphenol + 0.5 O2 -> 2-Octaprenyl-6-methoxy-1,4-benzoquinol | cytosol | - | ubiH [b2907] | -
2-Octaprenyl-6-methoxy-benzoquinol methylase | 2-Octaprenyl-6-methoxy-1,4-benzoquinol + S-Adenosyl-L-methionine -> 2-Octaprenyl-3-methyl-6-methoxy- 1,4-benzoquinol + S-Adenosyl-L-homocysteine + H+ | cytosol | 2.1.1.201 | ubiE [b3833] | -
2-Octaprenyl-3-methyl-6-methoxy-1,4-benzoquinol hydroxylase | 2-Octaprenyl-3-methyl-6-methoxy- 1,4-benzoquinol + 0.5 O2 -> 2-Octaprenyl-3-methyl-5-hydroxy-6-methoxy-1,4-benzoquinol | cytosol | - | ubiF [b0662] | -
Alpha-ribazole 5-phosphate phosphatase | N1-(5-Phospho-alpha-D-ribosyl)-5,6-dimethylbenzimidazole + H2O -> Phosphate + N1-(alpha-D-ribosyl)-5,6-dimethylbenzimidazole | cytosol | 3.1.3.73 | cobC [b0638] | -
Adenosylcobalamin 5'-phosphate synthase | Adenosine-GDP-cobinamide + N1-(alpha-D-ribosyl)-5,6-dimethylbenzimidazole -> Adenosylcobalamin + GMP C10H12N5O8P + H+ | cytosol | 2.7.8.26 | cobS [b1992] | -
Pyridoxamine kinase | ATP C10H12N5O13P3 + Pyridoxamine -> ADP C10H12N5O10P2 + H+ + Pyridoxamine 5'-phosphate | cytosol | 2.7.1.35 | pdxK [b2418] | -
Pyridoxine kinase | ATP C10H12N5O13P3 + Pyridoxine -> ADP C10H12N5O10P2 + H+ + Pyridoxine 5'-phosphate | cytosol | 2.7.1.35 | pdxK [b2418] | -
Thiamine kinase | ATP C10H12N5O13P3 + Thiamin -> ADP C10H12N5O10P2 + H+ + Thiamin monophosphate | cytosol | 2.7.1.89 | thiK [b1106] | -
Tyrosine lyase | S-Adenosyl-L-methionine + NADPH + L-Tyrosine -> P-Cresol + 5'-Deoxyadenosine + Dehydroglycine + H+ + L-Methionine + NADP+ | cytosol | 4.1.99.19 | thiG [b3991] | -